Pathway: Metabolic pathways - Cyprinus carpio (common carp) (part 10 of 15)
KEGG pathway ccar01100
Organism: Cyprinus carpio (common carp) (Eukaryotes > Animals > Fishes > Cypriniformes)
Derived from the reference map by orthology, which does not show that the pathway is active here.

## Further reactions
  UMP <=> Uridine. UTP + Uridine <=> UDP + UMP (R00967). Catalysed by uridine kinase: 109048778, uckl1b, 109053767, 109056160, 109056415, uck1, 109065232, 109078224, 109083859, 109094812, uckl1a, 109096464, uck2a.
  UMP <=> Uridine. GTP + Uridine <=> GDP + UMP (R00968, EC 2.7.1.48). Catalysed by uridine kinase: 109048778, uckl1b, 109053767, 109056160, 109056415, uck1, 109065232, 109078224, 109083859, 109094812, uckl1a, 109096464, uck2a.
  UMP <=> Uridine. ITP + Uridine <=> IDP + UMP (R00970). Catalysed by uridine kinase: 109048778, uckl1b, 109053767, 109056160, 109056415, uck1, 109065232, 109078224, 109083859, 109094812, uckl1a, 109096464, uck2a.
  UMP <=> Uridine. dGTP + Uridine <=> dGDP + UMP (R01880). Catalysed by uridine kinase: 109048778, uckl1b, 109053767, 109056160, 109056415, uck1, 109065232, 109078224, 109083859, 109094812, uckl1a, 109096464, uck2a.
  UMP <=> Uridine. dTTP + Uridine <=> dTDP + UMP (R02097). Catalysed by uridine kinase: 109048778, uckl1b, 109053767, 109056160, 109056415, uck1, 109065232, 109078224, 109083859, 109094812, uckl1a, 109096464, uck2a.
  UMP <=> Uridine. dCTP + Uridine <=> dCDP + UMP (R02327). Catalysed by uridine kinase: 109048778, uckl1b, 109053767, 109056160, 109056415, uck1, 109065232, 109078224, 109083859, 109094812, uckl1a, 109096464, uck2a.
  UMP <=> Uridine. dUTP + Uridine <=> dUDP + UMP (R02332). Catalysed by uridine kinase: 109048778, uckl1b, 109053767, 109056160, 109056415, uck1, 109065232, 109078224, 109083859, 109094812, uckl1a, 109096464, uck2a.
  Riboflavin <=> FMN. FMN + H2O <=> Riboflavin + Orthophosphate (R00548, EC 3.1.3.2). Catalysed by tartrate-resistant acid phosphatase type 5: acp5b (109054419), 109060131, 109092267, 109092268, acp5a (122137635); low molecular weight phosphotyrosine protein phosphatase: acp1; lysosomal acid phosphatase: acp2 (109084049), 109093348.
  FAD <=> FMN. FAD + H2O <=> AMP + FMN (R00160, EC 3.6.1.9). Catalysed by ectonucleotide pyrophosphatase/phosphodiesterase family member 1/3: 109073409, 109081322, enpp1.
  Thiamin diphosphate <=> Thiamin monophosphate. Thiamin diphosphate + H2O <=> Thiamin monophosphate + Orthophosphate (R00615, EC 3.6.1.15). Catalysed by nucleoside-triphosphatase: ntpcr.
  Thiamin diphosphate <=> Thiamin triphosphate. Thiamin triphosphate + H2O <=> Thiamin diphosphate + Orthophosphate (R00618, EC 3.6.1.28). Catalysed by thiamine-triphosphatase: 109049754.
  Thiamin diphosphate <=> Thiamin triphosphate. Thiamin diphosphate + ADP <=> Thiamin triphosphate + AMP (R11319, EC 2.7.4.3). Catalysed by adenylate kinase: 109045791, 109046487, 109055366, 109073954, 109080043, ak5, 109086426, ak8, ak7a, 109103976, ak2, ak7b, ak1, 122148824.
  1-Phosphatidyl-D-myo-inositol <=> Inositol 1-phosphate. 1-Phosphatidyl-D-myo-inositol + H2O <=> Inositol 1-phosphate + 1,2-Diacyl-sn-glycerol (R03332, EC 3.1.4.11, 4.6.1.13). Catalysed by phosphatidylinositol phospholipase C, gamma-1: 109066470, plcg1; 1-phosphatidylinositol phosphodiesterase: 109105457, 122148800; phosphatidylinositol phospholipase C, delta: 109045960, plcd4a, 109051256, 109062961, 109063676, 109064885, plcd3b, 109079265, 109084949, plcd4b, 109103066, plcd1b; phosphatidylinositol phospholipase C, beta: 109053272, 109055844, plcb2, 109084103, 109084104, 109084125, 109084950, 109088198, 109113120, 122144758; phosphatidylinositol phospholipase C, gamma-2: plcg2, 109057498; phosphatidylinositol phospholipase C, epsilon: 109065351, 109065353; phosphatidylinositol phospholipase C, eta: 109074761, 109077599, 109085880, 109094638, plch1.
  Inositol 1-phosphate <=> myo-Inositol. Inositol 1-phosphate + H2O <=> myo-Inositol + Orthophosphate (R01185, EC 3.1.3.25). Catalysed by myo-inositol-1(or 4)-monophosphatase: 109051361, impa2, impa1.
  myo-Inositol + CDP-diacylglycerol <=> 1-Phosphatidyl-D-myo-inositol. CDP-diacylglycerol + myo-Inositol <=> CMP + 1-Phosphatidyl-D-myo-inositol (R01802, EC 2.7.8.11). Catalysed by CDP-diacylglycerol--inositol 3-phosphatidyltransferase: cdipt (109110357), 109110368, 122142347.
  1-Phosphatidyl-D-myo-inositol <=> 1-Phosphatidyl-1D-myo-inositol 3-phosphate. ATP + 1-Phosphatidyl-D-myo-inositol <=> ADP + 1-Phosphatidyl-1D-myo-inositol 3-phosphate (R03362, EC 2.7.1.137, 2.7.1.154). Catalysed by phosphatidylinositol 3-kinase: 109060342, 109079409, pik3c3 (109092615); phosphatidylinositol-4-phosphate 3-kinase: 109048449, pik3c2g (109050086), 109072545, 109073469, 109073481.
  1-Phosphatidyl-D-myo-inositol <=> 1-Phosphatidyl-1D-myo-inositol 3-phosphate. 1-Phosphatidyl-1D-myo-inositol 3-phosphate + H2O <=> 1-Phosphatidyl-D-myo-inositol + Orthophosphate (R03363, EC 3.1.3.64, 3.1.3.67). Catalysed by myotubularin: mtm1 (109048634), mtm1 (109111568); phosphatidylinositol-3,4,5-trisphosphate 3-phosphatase and dual-specificity protein phosphatase PTEN: 109062045, ptenb (109101443), 109101447, 109108026, 109108030.
  1-Phosphatidyl-1D-myo-inositol 4-phosphate <=> 1-Phosphatidyl-D-myo-inositol 4,5-bisphosphate. 1-Phosphatidyl-D-myo-inositol 4,5-bisphosphate + H2O <=> 1-Phosphatidyl-1D-myo-inositol 4-phosphate + Orthophosphate (R04404, EC 3.1.3.36). Catalysed by inositol polyphosphate 5-phosphatase INPP5B/F: ocrl (109082221), 109089619, ocrl (109102283), inpp5b (109105668); inositol polyphosphate 5-phosphatase INPP5E: 109050713, 109078005; synaptojanin: 109097648, synj1 (109097991).
  1-Phosphatidyl-1D-myo-inositol 4-phosphate <=> 1-Phosphatidyl-1D-myo-inositol 3,4-bisphosphate. ATP + 1-Phosphatidyl-1D-myo-inositol 4-phosphate <=> ADP + 1-Phosphatidyl-1D-myo-inositol 3,4-bisphosphate (R05795, EC 2.7.1.154). Catalysed by phosphatidylinositol-4-phosphate 3-kinase: 109048449, pik3c2g, 109072545, 109073469, 109073481.
  1-Phosphatidyl-1D-myo-inositol 3,4-bisphosphate <=> 1-Phosphatidyl-1D-myo-inositol 3-phosphate. 1-Phosphatidyl-1D-myo-inositol 3,4-bisphosphate + H2O <=> 1-Phosphatidyl-1D-myo-inositol 3-phosphate + Orthophosphate (R07299, EC 3.1.3.66). Catalysed by inositol polyphosphate-4-phosphatase: 109057119, 109057125, 109083797, inpp4b.
  (GlcN)1 (Ino(acyl)-P)1 (Man)4 (EtN)1 (P)1 <=> (GlcN)1 (Ino(acyl)-P)1 (Man)4 (EtN)2 (P)2. Phosphatidylethanolamine + G00140 <=> 1,2-Diacyl-sn-glycerol + G00141 (R05923, EC 2.7.-.-). Catalysed by GPI ethanolamine phosphate transferase 2/3 subunit F: 109067618, pigf.
  (GlcN)1 (Ino(acyl)-P)1 (Man)4 (EtN)2 (P)2 <=> (GlcN)1 (Ino(acyl)-P)1 (Man)4 (EtN)3 (P)3. Phosphatidylethanolamine + G00141 <=> 1,2-Diacyl-sn-glycerol + G00151 (R05924, EC 2.7.-.-). Catalysed by GPI ethanolamine phosphate transferase 2/3 subunit F: 109067618, pigf; ethanolamine phosphate transferase 2 subunit G: pigg.
  Menaquinone <=> Menaquinol. Menaquinone + H+ + NADH <=> Menaquinol + NAD+ (R02964, EC 1.6.5.2). Catalysed by NAD(P)H dehydrogenase (quinone): 109112116.
  2-Polyprenyl-6-methoxyphenol <=> 2-Polyprenyl-6-methoxy-1,4-benzoquinone. 2-Polyprenyl-6-methoxyphenol + Oxygen <=> 2-Polyprenyl-6-methoxy-1,4-benzoquinone + H2O (R08773, EC 1.14.13.-). Catalysed by 4-hydroxy-3-polyprenylbenzoate 5-hydroxylase / 2-methoxy-6-polyprenylphenol 4-hydroxylase: 109089247, coq6, 109108508.
  2-Polyprenyl-6-methoxy-1,4-benzoquinone <=> 2-Polyprenyl-3-methyl-6-methoxy-1,4-benzoquinone. 2-Polyprenyl-6-methoxy-1,4-benzoquinone + S-Adenosyl-L-methionine <=> 2-Polyprenyl-3-methyl-6-methoxy-1,4-benzoquinone + S-Adenosyl-L-homocysteine (R08774). Catalysed by 2-methoxy-6-polyprenyl-1,4-benzoquinol methylase: coq5.
  L-Homocysteine <=> L-Methionine. S-Methyl-L-methionine + L-Homocysteine <=> 2 L-Methionine (R11063, EC 2.1.1.10). Catalysed by homocysteine S-methyltransferase: 109079292, 109079294.
  UDP-glucose <=> D-Glucose 1-phosphate. UDP-glucose + H2O <=> UMP + D-Glucose 1-phosphate (R00287, EC 3.6.1.9). Catalysed by ectonucleotide pyrophosphatase/phosphodiesterase family member 1/3: 109073409, 109081322, enpp1.
  Sucrose <=> D-Glucose + D-Fructose. Sucrose + H2O <=> D-Fructose + D-Glucose (R00801, EC 3.2.1.20). Catalysed by maltase-glucoamylase: 109053216, 109063204, 109102866; lysosomal alpha-glucosidase: 109049426, gaa (109055938), 109077732; neutral alpha-glucosidase C: ganc (109071661).
  D-Glucose 1-phosphate <=> alpha-D-Glucose 1,6-bisphosphate. 3-Phospho-D-glyceroyl phosphate + D-Glucose 1-phosphate <=> 3-Phospho-D-glycerate + alpha-D-Glucose 1,6-bisphosphate (R01660, EC 2.7.1.106). Catalysed by glucose-1,6-bisphosphate synthase: pgm2l1 (109075553).
  alpha,alpha-Trehalose <=> D-Glucose. alpha,alpha-Trehalose + H2O <=> 2 D-Glucose (R00010, EC 3.2.1.28). Catalysed by alpha,alpha-trehalase: treh (109113813).
  Cellobiose <=> D-Glucose. Cellobiose + H2O <=> 2 D-Glucose (R00306, EC 3.2.1.21). Catalysed by beta-glucosidase: 109055801.
  Cellodextrin <=> Cellobiose. Cellodextrin + (n-2) H2O <=> (n-2) D-Glucose + Cellobiose (R02887, EC 3.2.1.21). Catalysed by beta-glucosidase: 109055801.
  beta-D-Glucoside <=> D-Glucose. beta-D-Glucoside + H2O <=> D-Glucose + ROH (R03527, EC 3.2.1.21). Catalysed by beta-glucosidase: 109055801.
  UDP-glucuronate <=> D-Glucuronate. UDP-glucuronate + H2O <=> UDP + D-Glucuronate (R08615, EC 2.4.1.17). Catalysed by glucuronosyltransferase: 109049142, 109049143, 109051253, 109053015, 109056541, 109057107, 109057108, 109057111, 109058426, 109059962, 109063598, 109063886, 109064551, ugt5g2, 109076911, 109080734, 109080736, 109081914, 109081915, 109082610, 109084993, 109091501, 109096697, ugt5d1, 109098257, 109098390, ugt5c1, 109105788, 109105789, 109105791, 109109202, ugt5f1, 109110275, 122134091, ugt2a5, 122142411, 122146100.
  D-Glucuronolactone <=> D-Glucarate. D-Glucuronolactone + NAD+ + 2 H2O <=> D-Glucarate + NADH + H+ (R02957, EC 1.2.1.3). Catalysed by aldehyde dehydrogenase (NAD+): aldh16a1, 109054941, 109061803, 109074157, 109083225, 109083231, aldh3a1, aldh3a2a; aldehyde dehydrogenase family 9 member A1: aldh9a1a.1, aldh9a1b; aldehyde dehydrogenase family 7 member A1: aldh7a1.
  L-Arabitol <=> L-Arabinose. L-Arabitol + NAD+ <=> L-Arabinose + NADH + H+ (R01758, EC 1.1.1.21). Catalysed by aldehyde reductase: akr1b1.2 (109061142), 122139893.
  L-Arabitol <=> L-Arabinose. L-Arabitol + NADP+ <=> L-Arabinose + NADPH + H+ (R01759, EC 1.1.1.21). Catalysed by aldehyde reductase: akr1b1.2, 122139893.
  (GlcNAc)3 (Man)3 (Asn)1 <=> (GlcNAc)3 (LFuc)1 (Man)3 (Asn)1. GDP-L-fucose + G00014 <=> GDP + G10770 (R09319, EC 2.4.1.68). Catalysed by glycoprotein 6-alpha-L-fucosyltransferase: 109048026, fut8a, 109087882, 109113832.
  (Gal)1 (GlcNAc)3 (LFuc)1 (Man)3 (Asn)1 <=> (Gal)1 (GlcNAc)2 (LFuc)1 (Man)3 (Asn)1. G13057 + H2O <=> N-Acetyl-D-glucosamine + G13058 (R09323, EC 3.2.1.52). Catalysed by hexosaminidase: 109060915, hexd (109100184).
  Indole-3-acetaldehyde <=> Indole-3-acetate. Indole-3-acetaldehyde + NAD+ + H2O <=> Indole-3-acetate + NADH + H+ (R02678, EC 1.2.1.3). Catalysed by aldehyde dehydrogenase (NAD+): aldh16a1, 109054941, 109061803, 109074157, 109083225, 109083231, aldh3a1, aldh3a2a; aldehyde dehydrogenase family 9 member A1: aldh9a1a.1, aldh9a1b; aldehyde dehydrogenase family 7 member A1: aldh7a1.
  L-Tryptophan <=> Indolepyruvate. L-Tryptophan + H2O + Oxygen <=> Indolepyruvate + Ammonia + Hydrogen peroxide (R00677, EC 1.4.3.2). Catalysed by L-amino-acid oxidase: 109058498, 109064604, il4i1.
  3,4-Dihydroxyphenylacetaldehyde <=> 3,4-Dihydroxyphenylacetate. 3,4-Dihydroxyphenylacetaldehyde + NAD+ + H2O <=> 3,4-Dihydroxyphenylacetate + NADH + H+ (R03300, EC 1.2.1.5). Catalysed by aldehyde dehydrogenase (NAD(P)+): aldh3b1.
  3,4-Dihydroxyphenylacetaldehyde <=> 3,4-Dihydroxyphenylacetate. 3,4-Dihydroxyphenylacetaldehyde + NADP+ + H2O <=> 3,4-Dihydroxyphenylacetate + NADPH + H+ (R03302, EC 1.2.1.5). Catalysed by aldehyde dehydrogenase (NAD(P)+): aldh3b1.
  L-Formylkynurenine <=> Formylanthranilate. L-Formylkynurenine + H2O <=> Formylanthranilate + L-Alanine (R03936, EC 3.7.1.3). Catalysed by kynureninase: kynu.
  Formylanthranilate <=> Anthranilate. Formylanthranilate + H2O <=> Formate + Anthranilate (R00988, EC 3.5.1.9). Catalysed by arylformamidase: afmid, 122133907.
  Anthranilate <=> L-Kynurenine. L-Kynurenine + H2O <=> Anthranilate + L-Alanine (R00987, EC 3.7.1.3). Catalysed by kynureninase: kynu.
  L-Kynurenine <=> 4-(2-Aminophenyl)-2,4-dioxobutanoate. L-Kynurenine + 2-Oxoglutarate <=> 4-(2-Aminophenyl)-2,4-dioxobutanoate + L-Glutamate (R01956, EC 2.6.1.7). Catalysed by kynurenine---oxoglutarate transaminase / cysteine-S-conjugate beta-lyase / glutamine---phenylpyruvate transaminase: 109089785, 109090139, 109091225; kynurenine/2-aminoadipate aminotransferase: aadat.
  3-Hydroxyanthranilate <=> Cinnavalininate. 2 3-Hydroxyanthranilate + 4 Oxygen <=> Cinnavalininate + 2 Superoxide + 2 Hydrogen peroxide + 2 H+ (R02670, EC 1.11.1.6). Catalysed by catalase: 109050889, 109050890.
  Nicotinate D-ribonucleotide <=> Nicotinate. Nicotinate D-ribonucleotide + Diphosphate + ADP + Orthophosphate <=> Nicotinate + 5-Phospho-alpha-D-ribose 1-diphosphate + ATP + H2O + H+ (R01724, EC 6.3.4.21). Catalysed by nicotinate phosphoribosyltransferase: 109044900, naprt (109081802).
  Nicotinamide <=> 1-Methylnicotinamide. S-Adenosyl-L-methionine + Nicotinamide + H+ <=> S-Adenosyl-L-homocysteine + 1-Methylnicotinamide (R01269, EC 2.1.1.1). Catalysed by nicotinamide N-methyltransferase: zgc:64002 (109093888).
  1-Methylnicotinamide <=> N1-Methyl-4-pyridone-5-carboxamide. 1-Methylnicotinamide + Oxygen + H2O <=> N1-Methyl-4-pyridone-5-carboxamide + Hydrogen peroxide + H+ (R04085, EC 1.2.3.1). Catalysed by aldehyde oxidase: 109060027, aox5.
  1-Methylnicotinamide <=> N1-Methyl-2-pyridone-5-carboxamide. 1-Methylnicotinamide + Oxygen + H2O <=> N1-Methyl-2-pyridone-5-carboxamide + Hydrogen peroxide + H+ (R08408, EC 1.2.3.1). Catalysed by aldehyde oxidase: 109060027, aox5.
  Nicotinate D-ribonucleotide <=> Deamino-NAD+. Deamino-NAD+ + H2O <=> AMP + Nicotinate D-ribonucleotide (R03004, EC 3.6.1.22, 3.6.1.9). Catalysed by ectonucleotide pyrophosphatase/phosphodiesterase family member 1/3: 109073409, 109081322, enpp1; NAD+ diphosphatase: nudt13 (109102097), nudt12 (122138196).
  Nicotinate D-ribonucleotide <=> Nicotinate D-ribonucleoside. Nicotinate D-ribonucleotide + H2O <=> Nicotinate D-ribonucleoside + Orthophosphate (R03346, EC 3.1.3.5). Catalysed by 5'-nucleotidase: 109047933, 109050772, 109054485, 109054570, 109061482, 109073897, 109090711, 109091700, 109094937, 109098375, 109100191, 109103063, 109107487, nt5c1ab, 109111259, nt5c2a, 109112119, 109113103, 122140742; 5'-nucleotidase: nt5e.
  Nicotinate D-ribonucleoside <=> Nicotinate. Nicotinate D-ribonucleoside + Orthophosphate <=> Nicotinate + alpha-D-Ribose 1-phosphate + H+ (R02295, EC 2.4.2.1). Catalysed by purine-nucleoside phosphorylase: 109051479, 109068740, 109093265, 109093266, pnp4a, 109110135, 122135126, 122136281, pnp5b, pnp5a, 122140015, 122148022.
  Nicotinate D-ribonucleotide <=> Nicotinate D-ribonucleoside. Nicotinate D-ribonucleotide + ADP <=> Nicotinate D-ribonucleoside + ATP (R03347, EC 2.7.1.173). Catalysed by nicotinamide/nicotinate riboside kinase: 109047147, 109064130, mibp2 (109064158), 109064160, 109073446, 109073447, 109087623, 109087624, 109087635, 109100883, 109100888, 109100889, 122140360.
  NAD+ <=> Nicotinamide. NAD+ + H2O <=> Nicotinamide + ADP-ribose (R00102, EC 3.2.2.6). Catalysed by NAD(+) hydrolase SARM1: sarm1 (109075369), 109088453.
  NAD+ <=> NADP+. ATP + NAD+ <=> ADP + NADP+ (R00104, EC 2.7.1.23). Catalysed by NAD+ kinase: 109045263, nadkb (109069565), nadk2 (109076409), nadk (109091416), nadka (109097594).
  NAD+ <=> Nicotinamide. NAD+ + Histone N6-acetyl-L-lysine + H2O <=> Nicotinamide + Histone-L-lysine + O-Acetyl-ADP-ribose + H+ (R10633, EC 2.3.1.286). Catalysed by NAD-dependent protein deacetylase sirtuin 1: 109064745, 109080283, 109093639; NAD-dependent protein deacetylase sirtuin 2: 109065797, sirt2 (109075032); NAD-dependent protein deacetylase sirtuin 3: si:dkey-103i16.6 (109069224), sirt3 (109082995), 109094276; NAD-dependent protein deacetylase/lipoamidase sirtuin 4: sirt4 (122137699); NAD-dependent protein deacetylase sirtuin 5: sirt5 (109106676), 109110616, 122147205; NAD-dependent protein deacetylase sirtuin 6: sirt6 (109087506); NAD-dependent protein deacetylase sirtuin 7: 109051822, sirt7 (109075999).
  NAD+ <=> Nicotinamide. NAD+ + Protein N6-acetyl-L-lysine + H2O <=> Nicotinamide + Protein lysine + O-Acetyl-ADP-ribose + H+ (R10634, EC 2.3.1.286). Catalysed by NAD-dependent protein deacetylase sirtuin 1: 109064745, 109080283, 109093639; NAD-dependent protein deacetylase sirtuin 2: 109065797, sirt2; NAD-dependent protein deacetylase sirtuin 3: si:dkey-103i16.6, sirt3, 109094276; NAD-dependent protein deacetylase/lipoamidase sirtuin 4: sirt4; NAD-dependent protein deacetylase sirtuin 5: sirt5, 109110616, 122147205; NAD-dependent protein deacetylase sirtuin 6: sirt6; NAD-dependent protein deacetylase sirtuin 7: 109051822, sirt7.
  NAD+ <=> NADP+. NADPH + NAD+ + H+ <=> NADP+ + NADH + H+ (R13176, EC 7.1.1.1). Catalysed by proton-translocating NAD(P)+ transhydrogenase: 109045515, nnt2 (109046412), 109086165.
  dGDP <=> dGTP. dGTP + Pyruvate <=> dGDP + Phosphoenolpyruvate (R01858, EC 2.7.1.40). Catalysed by pyruvate kinase: pkmb, 109051252, 109063739, pkma, 109106294.
  dGDP <=> dGMP. ATP + dGMP <=> ADP + dGDP (R02090, EC 2.7.4.8). Catalysed by guanylate kinase: 109056944, guk1a, 109081759, guk1b, 109095024.
  dCDP <=> dCMP. ATP + dCMP <=> ADP + dCDP (R01665, EC 2.7.4.14). Catalysed by UMP-CMP kinase: 109055366, cmpk1, 109098920; UMP-CMP kinase 2, mitochondrial: cmpk2.
  dCDP <=> dCMP. dCDP + H2O <=> dCMP + Orthophosphate (R01667, EC 3.6.1.12). Catalysed by dCTP diphosphatase: dctpp1, 122136006.
  Links Enzyme N6-(lipoyl)lysine + 4-Methyl-2-oxopentanoate and [Dihydrolipoyllysine-residue (2-methylpropanoyl)transferase] S-(3-methylbutanoyl)dihydrolipoyllysine. 4-Methyl-2-oxopentanoate + Enzyme N6-(lipoyl)lysine <=> [Dihydrolipoyllysine-residue (2-methylpropanoyl)transferase] S-(3-methylbutanoyl)dihydrolipoyllysine + CO2 (R01702, EC 1.2.4.4). Catalysed by 2-oxoisovalerate dehydrogenase E1 component subunit alpha: 109110630, bckdha; 2-oxoisovalerate dehydrogenase E1 component subunit beta: bckdhb, 109109094.
  L-Arginine <=> N(omega)-Hydroxyarginine. L-Arginine + Oxygen + NADPH + H+ <=> N(omega)-Hydroxyarginine + NADP+ + H2O (R00558, EC 1.14.13.39). Catalysed by nitric-oxide synthase, brain: 109079125, 109079156; nitric-oxide synthase, inducible: nos2a (109080897), 109103595, nos2b (109103596).
  N(omega)-Hydroxyarginine <=> Nitric oxide. NADPH + 2 N(omega)-Hydroxyarginine + 2 Oxygen + H+ <=> NADP+ + 2 Nitric oxide + 2 L-Citrulline + 2 H2O (R00111, EC 1.14.13.39). Catalysed by nitric-oxide synthase, brain: 109079125, 109079156; nitric-oxide synthase, inducible: nos2a, 109103595, nos2b.
  4-Guanidinobutanoate <=> 4-Aminobutanoate. L-Arginine + 4-Aminobutanoate <=> L-Ornithine + 4-Guanidinobutanoate (R01989, EC 2.1.4.1). Catalysed by glycine amidinotransferase: 109070558, gatm.
  4-Aminobutanoate <=> Homocarnosine. Homocarnosine + H2O <=> 4-Aminobutanoate + L-Histidine (R01992, EC 3.4.13.18). Catalysed by cytosolic nonspecific dipeptidase: 109057850, cndp2.
  4-Guanidinobutanoate <=> 4-Aminobutanoate. 4-Guanidinobutanoate + H2O <=> 4-Aminobutanoate + Urea (R01990, EC 3.5.3.7). Catalysed by taurocyamine/4-guanidinobutanoate/3-guanidinopropanoate hydrolase: agmat (109082418).
  D-Arginine <=> 5-Guanidino-2-oxopentanoate. D-Arginine + H2O + Oxygen <=> 5-Guanidino-2-oxopentanoate + Ammonia + Hydrogen peroxide (R02923, EC 1.4.3.3). Catalysed by D-amino-acid oxidase: dao.2, 109083183, 109090353.
  L-Citrulline <=> L-Arginine. 2 L-Arginine + 4 Oxygen + 3 NADPH + 3 H+ <=> 2 Nitric oxide + 2 L-Citrulline + 3 NADP+ + 4 H2O (R00557, EC 1.14.13.39). Catalysed by nitric-oxide synthase, brain: 109079125, 109079156; nitric-oxide synthase, inducible: nos2a, 109103595, nos2b.
  Pyridoxal phosphate <=> Pyridoxamine phosphate. Pyridoxamine phosphate + H2O + Oxygen <=> Pyridoxal phosphate + Ammonia + Hydrogen peroxide (R00277, EC 1.4.3.5). Catalysed by pyridoxamine 5'-phosphate oxidase: 109099254, pnpo.
  Pyridoxamine phosphate <=> Pyridoxamine. ATP + Pyridoxamine <=> ADP + Pyridoxamine phosphate (R02493, EC 2.7.1.35). Catalysed by pyridoxine kinase: 109064908, pdxkb, 109091212, 109103805, 122146083.
  Pyridoxamine phosphate <=> Pyridoxamine. Pyridoxamine + Orthophosphate <=> Pyridoxamine phosphate + H2O (R02494, EC 3.1.3.74). Catalysed by pyridoxal phosphatase: 109054646, 109094314; pyridoxal phosphate phosphatase PHOSPHO2: phospho2, 109099434.
  D-Gluconic acid <=> D-Glucono-1,5-lactone. D-Glucono-1,5-lactone + H2O <=> D-Gluconic acid (R01519, EC 3.1.1.17). Catalysed by gluconolactonase: rgn, 109068127.
  Tryptamine <=> Indole-3-acetaldehyde. Tryptamine + H2O + Oxygen <=> Indole-3-acetaldehyde + Ammonia + Hydrogen peroxide (R02173, EC 1.4.3.22, 1.4.3.4). Catalysed by monoamine oxidase: maoa, 109096363, 109096366, 109097312, 122135119; diamine oxidase: aoc1 (109050071), 109066974.
  Pregnenolone <=> 3beta-Hydroxypregn-5-en-20-one sulfate. Pregnenolone + Sulfate <=> 3beta-Hydroxypregn-5-en-20-one sulfate + H2O (R08942, EC 3.1.6.2). Catalysed by steryl-sulfatase: sts.
  Pregnenolone <=> 3beta-Hydroxypregn-5-en-20-one sulfate. Pregnenolone + 3'-Phosphoadenylyl sulfate <=> 3beta-Hydroxypregn-5-en-20-one sulfate + Adenosine 3',5'-bisphosphate (R08978, EC 2.8.2.2). Catalysed by alcohol sulfotransferase: 109056133, 109060030, 109087782, 109099836, 109099995.
  17alpha-Hydroxyprogesterone <=> Androstenedione. 17alpha-Hydroxyprogesterone + [Reduced NADPH---hemoprotein reductase] + Oxygen <=> Androstenedione + Acetate + [Oxidized NADPH---hemoprotein reductase] + H2O (R08518, EC 1.14.14.32). Catalysed by steroid 17alpha-monooxygenase / 17alpha-hydroxyprogesterone deacetylase: cyp17a2, 109111078.
  Androstenedione <=> 11beta-Hydroxyandrost-4-ene-3,17-dione. 2 Reduced adrenal ferredoxin + Androstenedione + Oxygen + 2 H+ <=> 11beta-Hydroxyandrost-4-ene-3,17-dione + 2 Oxidized adrenal ferredoxin + H2O (R02725, EC 1.14.15.4). Catalysed by steroid 11beta-monooxygenase: cyp11c1.
  11beta-Hydroxyandrost-4-ene-3,17-dione <=> Adrenosterone. 11beta-Hydroxyandrost-4-ene-3,17-dione + NADP+ <=> Adrenosterone + NADPH + H+ (R04758, EC 1.1.1.146). Catalysed by corticosteroid 11-beta-dehydrogenase isozyme 1: hsd11b1lb, hsd11b1la.
  Androstenedione <=> 5alpha-Androstane-3,17-dione. 5alpha-Androstane-3,17-dione + NADP+ <=> Androstenedione + NADPH + H+ (R10242, EC 1.3.1.22). Catalysed by 3-oxo-5-alpha-steroid 4-dehydrogenase 1: 109074289, 109112475; 3-oxo-5-alpha-steroid 4-dehydrogenase 2: 109061892, 109069511, srd5a2b, srd5a2a; 3-oxo-5-alpha-steroid 4-dehydrogenase 3 / polyprenol reductase: srd5a3.
  5alpha-Androstane-3,17-dione <=> Dihydrotestosterone. 5alpha-Androstane-3,17-dione + NADPH + H+ <=> Dihydrotestosterone + NADP+ (R13220, EC 1.1.1.64). Catalysed by testosterone 17beta-dehydrogenase (NADP+): 109095009, hsd17b3.
  Androsterone <=> 5alpha-Androstane-3,17-dione. Androsterone + NAD+ <=> 5alpha-Androstane-3,17-dione + NADH + H+ (R02476, EC 1.1.1.-). Catalysed by 11-cis-retinol dehydrogenase / 3alpha-hydroxysteroid dehydrogenase: 109062934, 109063464.
  Androsterone <=> Androsterone glucuronide. Androsterone + UDP-glucuronate <=> Androsterone glucuronide + UDP (R02478, EC 2.4.1.17). Catalysed by glucuronosyltransferase: 109049142, 109049143, 109051253, 109053015, 109056541, 109057107, 109057108, 109057111, 109058426, 109059962, 109063598, 109063886, 109064551, ugt5g2, 109076911, 109080734, 109080736, 109081914, 109081915, 109082610, 109084993, 109091501, 109096697, ugt5d1, 109098257, 109098390, ugt5c1, 109105788, 109105789, 109105791, 109109202, ugt5f1, 109110275, 122134091, ugt2a5, 122142411, 122146100.
  Progesterone <=> 11beta-Hydroxyprogesterone. Progesterone + 2 Reduced ferredoxin + Oxygen + 2 H+ <=> 11beta-Hydroxyprogesterone + 2 Oxidized ferredoxin + H2O (R02218, EC 1.14.15.4). Catalysed by steroid 11beta-monooxygenase: cyp11c1.
  11beta-Hydroxyprogesterone <=> Corticosterone. 11beta-Hydroxyprogesterone + [Reduced NADPH---hemoprotein reductase] + Oxygen <=> Corticosterone + [Oxidized NADPH---hemoprotein reductase] + H2O (R03849, EC 1.14.14.16). Catalysed by steroid 21-monooxygenase: cyp21a2.
  Dehydroepiandrosterone <=> Dehydroepiandrosterone sulfate. Dehydroepiandrosterone sulfate + H2O <=> Dehydroepiandrosterone + Sulfate (R03404, EC 3.1.6.2). Catalysed by steryl-sulfatase: sts.
  Dehydroepiandrosterone <=> Dehydroepiandrosterone sulfate. 3'-Phosphoadenylyl sulfate + Dehydroepiandrosterone <=> Adenosine 3',5'-bisphosphate + Dehydroepiandrosterone sulfate (R03405, EC 2.8.2.2). Catalysed by alcohol sulfotransferase: 109056133, 109060030, 109087782, 109099836, 109099995.
  Estrone <=> Estradiol-17beta. Estradiol-17beta + NAD+ <=> Estrone + NADH + H+ (R02352, EC 1.1.1.62). Catalysed by 17beta-estradiol 17-dehydrogenase: hsd17b1 (109084534); 17beta-estradiol 17-dehydrogenase / very-long-chain 3-oxoacyl-CoA reductase: 109046841, hsd17b12a (109060568), hsd17b12a (109063469), hsd17b12b (109065190), 109083401, hsd20b2 (109090753); 17beta-estradiol 17-dehydrogenase / 3alpha(17beta)-hydroxysteroid dehydrogenase (NAD+): 109101603, 109101607; 17beta-estradiol 17-dehydrogenase / 3alpha(17beta)-hydroxysteroid dehydrogenase (NAD+) / 3-oxoacyl-[acyl-carrier protein] reductase alpha subunit: hsd17b8; 17beta-estradiol 17-dehydrogenase / 3beta-hydroxysteroid 3-dehydrogenase: hsd17b7.
  Estradiol-17beta <=> 19-Oxotestosterone. 19-Oxotestosterone + Oxygen + [Reduced NADPH---hemoprotein reductase] <=> Estradiol-17beta + Formate + [Oxidized NADPH---hemoprotein reductase] + H2O (R03087, EC 1.14.14.14). Catalysed by aromatase: 109051432, cyp19a1b, 109072133.
  19-Oxotestosterone <=> 19-Hydroxytestosterone. 19-Hydroxytestosterone + [Reduced NADPH---hemoprotein reductase] + Oxygen <=> 19-Oxotestosterone + [Oxidized NADPH---hemoprotein reductase] + 2 H2O (R04761, EC 1.14.14.14). Catalysed by aromatase: 109051432, cyp19a1b, 109072133.
  19-Hydroxytestosterone <=> Testosterone. Testosterone + [Reduced NADPH---hemoprotein reductase] + Oxygen <=> 19-Hydroxytestosterone + [Oxidized NADPH---hemoprotein reductase] + H2O (R02501, EC 1.14.14.14). Catalysed by aromatase: 109051432, cyp19a1b, 109072133.
  Testosterone <=> Androstenediol. Testosterone + H+ + NADH <=> Androstenediol + NAD+ (R02499, EC 1.1.1.145, 5.3.3.1). Catalysed by 3beta-hydroxy-Delta5-steroid dehydrogenase / steroid Delta-isomerase: 109048590, hsd3b1.
  Estriol <=> 16alpha-Hydroxyestrone. Estriol + NAD+ <=> 16alpha-Hydroxyestrone + NADH + H+ (R04681, EC 1.1.1.62). Catalysed by 17beta-estradiol 17-dehydrogenase: hsd17b1; 17beta-estradiol 17-dehydrogenase / very-long-chain 3-oxoacyl-CoA reductase: 109046841, hsd17b12a, hsd17b12b, 109083401, hsd20b2; 17beta-estradiol 17-dehydrogenase / 3alpha(17beta)-hydroxysteroid dehydrogenase (NAD+): 109101603, 109101607; 17beta-estradiol 17-dehydrogenase / 3alpha(17beta)-hydroxysteroid dehydrogenase (NAD+) / 3-oxoacyl-[acyl-carrier protein] reductase alpha subunit: hsd17b8; 17beta-estradiol 17-dehydrogenase / 3beta-hydroxysteroid 3-dehydrogenase: hsd17b7.
  Estriol <=> 16alpha-Hydroxyestrone. Estriol + NADP+ <=> 16alpha-Hydroxyestrone + NADPH + H+ (R04682, EC 1.1.1.62). Catalysed by 17beta-estradiol 17-dehydrogenase: hsd17b1; 17beta-estradiol 17-dehydrogenase / very-long-chain 3-oxoacyl-CoA reductase: 109046841, hsd17b12a, hsd17b12b, 109083401, hsd20b2; 17beta-estradiol 17-dehydrogenase / 3alpha(17beta)-hydroxysteroid dehydrogenase (NAD+): 109101603, 109101607; 17beta-estradiol 17-dehydrogenase / 3alpha(17beta)-hydroxysteroid dehydrogenase (NAD+) / 3-oxoacyl-[acyl-carrier protein] reductase alpha subunit: hsd17b8; 17beta-estradiol 17-dehydrogenase / 3beta-hydroxysteroid 3-dehydrogenase: hsd17b7.
  Estrone <=> Estradiol-17beta. Estradiol-17beta + NADP+ <=> Estrone + NADPH + H+ (R02353, EC 1.1.1.62). Catalysed by 17beta-estradiol 17-dehydrogenase: hsd17b1; 17beta-estradiol 17-dehydrogenase / very-long-chain 3-oxoacyl-CoA reductase: 109046841, hsd17b12a, hsd17b12b, 109083401, hsd20b2; 17beta-estradiol 17-dehydrogenase / 3alpha(17beta)-hydroxysteroid dehydrogenase (NAD+): 109101603, 109101607; 17beta-estradiol 17-dehydrogenase / 3alpha(17beta)-hydroxysteroid dehydrogenase (NAD+) / 3-oxoacyl-[acyl-carrier protein] reductase alpha subunit: hsd17b8; 17beta-estradiol 17-dehydrogenase / 3beta-hydroxysteroid 3-dehydrogenase: hsd17b7.
  Estrone <=> 16alpha-Hydroxyestrone. Estrone + H+ + Oxygen + NADPH <=> 16alpha-Hydroxyestrone + NADP+ + H2O (R02356, EC 1.14.14.1). Catalysed by cytochrome P450 family 3 subfamily A: cyp3c4, 109061483, 109081405, 109081406.
  Thymine <=> Thymidine. Thymidine + Orthophosphate <=> Thymine + 2-Deoxy-D-ribose 1-phosphate (R01570, EC 2.4.2.4). Catalysed by thymidine phosphorylase: 109086795, 109094498.
  Thymidine <=> dTMP. ATP + Thymidine <=> ADP + dTMP (R01567, EC 2.7.1.21). Catalysed by thymidine kinase: 109048762, 109070125, tk1 (109086856), 109092739, 109106621.
  dTMP <=> dTDP. dTDP + H2O <=> dTMP + Orthophosphate (R02092, EC 3.6.1.5). Catalysed by apyrase: 109052575, 109056122, 109056659, entpd8, 109091317, entpd3.
